1261069.4 (emmamglass/bacterialvaginosis_interactions): Riboflavin metabolism
Organism: Gardnerella vaginalis JCP8481A
4 reactions and 3 genes.
The model file names no subsystems; reactions are grouped by the subsystem or pathway that their identifiers have in BiGG, VMH, KEGG or MetaCyc, so a group may be only a fragment of its pathway.
Identifiers like sbr:SY1_23010 are KEGG genes, often of other species, which seem to stand in for this genome's matching genes.

1. ATP:riboflavin 5'-phosphotransferase, EC 2.7.1.26
   Riboflavin + ATP <-> FMN + ADP  (cytosol)
   Genes: sbr:SY1_23010 or gva:HMPREF0424_0288

2. ATP:FMN adenylyltransferase, EC 2.7.7.2
   ATP + FMN -> FAD + PPi  (cytosol)
   Genes: sbr:SY1_23010 or gva:HMPREF0424_0288

3. 5-amino-6-(5-phosphoribitylamino)uracil phosphatase, EC 3.1.3.-, 3.1.3.104
   5-Amino-6--5-phosphoribitylaminouracil + H2O -> 4--1-D-Ribitylamino-5-aminouracil + Phosphate  (cytosol)
   Genes: vdn:NCTC11831_01384

4. FAD nucleotidohydrolase, EC 3.6.1.18, 3.6.1.9
   FAD + H2O -> FMN + AMP + 2 H+  (cytosol)

Genes: sbr:SY1_23010, gva:HMPREF0424_0288, vdn:NCTC11831_01384